One subsystem of AGORA2 Escherichia coli 75, a genome-scale metabolic model of Escherichia coli 75, version 2.01: 204 reactions and 71 genes (part 2 of 2).

105. isotetradecanoyl-glycerol-3-phosphate O-acyltransferase, EC 2.3.1.15
   Glycerol 3-phosphate + H+ + fa1coa,Iso-C14:0 CoA Isotetradecanoyl-CoA → 1-isotetradecanoyl-sn-glycerol 3-phosphate (12-methyl-tridecanoyl, iso-C14) + CoA  (cytosol)
   Genes: (WP_001272796.1 or EC75_RS18550) or (EC75_RS12735 and EC75_RS06855)

106. isotetradecanoyl-1-acylglycerol-3-phosphate O-acyltransferase, EC 2.3.1.51
   1-isotetradecanoyl-sn-glycerol 3-phosphate (12-methyl-tridecanoyl, iso-C14) + fa1coa,Iso-C14:0 CoA Isotetradecanoyl-CoA → CoA + H+ + 1,2-diisotetradecanoyl-sn-glycerol 3-phosphate (12-methyl-tridecanoyl, iso-C14)  (cytosol)
   Genes: WP_000965712.1 or EC75_RS12535

107. isotetradecanoyl-phosphatidate cytidylyltransferase, EC 2.7.7.41
   CTP + H+ + 1,2-diisotetradecanoyl-sn-glycerol 3-phosphate (12-methyl-tridecanoyl, iso-C14) → CDP-1,2-diisotetradecanoylglycerol (12-methyl-tridecanoyl, iso-C14) + Diphosphate  (cytosol)
   Genes: EC75_RS08190 or EC75_RS20295 or WP_000922446.1

108. isotetradecanoyl-CDPdiacylglycerolsn-glycerol-3-phosphate 3-phosphatidyltransferase, EC 2.7.8.5
   CDP-1,2-diisotetradecanoylglycerol (12-methyl-tridecanoyl, iso-C14) + Glycerol 3-phosphate → CMP + H+ + Phosphatidylglycerophosphate (12-methyltridecanoyl, iso-C14)  (cytosol)
   Genes: EC75_RS00910 or WP_001160187.1 or EC75_RS08185

109. isotetradecanoyl-Phosphatidylglycerophosphate phosphohydrolase, EC 3.1.3.27
   H2O + Phosphatidylglycerophosphate (12-methyltridecanoyl, iso-C14) → Phosphatidylglycerol (12-methyltridecanoyl, iso-C14) + phosphate  (cytosol)
   Genes: EC75_RS03655 or WP_000154044.1

110. isotetradecanoyl-CDPdiacylglycerol-serine O-phosphatidyltransferase, EC 2.7.8.8
   CDP-1,2-diisotetradecanoylglycerol (12-methyl-tridecanoyl, iso-C14) + L-serine → CMP + H+ + Phosphatidylserine (12-methyl-tridecanoyl, iso-C14)  (cytosol)
   Genes: EC75_RS13805

111. isotetradecanoyl-phosphatidylserine decarboxylase, EC 4.1.1.65
   H+ + Phosphatidylserine (12-methyl-tridecanoyl, iso-C14) → CO2 + Phosphatidylethanolamine (12-methyl-tridecanoyl, iso-C14)  (cytosol)
   Genes: EC75_RS17920

112. isopentadecanoyl-glycerol-3-phosphate O-acyltransferase, EC 2.3.1.15
   Glycerol 3-phosphate + H+ + fa3coa,Iso-C15:0 CoA Isopentadecanoyl-CoA → 1-isopentadecanoyl-sn-glycerol 3-phosphate (13-methyl-tetradecanoyl, iso-C15) + CoA  (cytosol)
   Genes: (EC75_RS18550 or WP_001272796.1) or (EC75_RS12735 and EC75_RS06855)

113. isopentadecanoyl-1-acylglycerol-3-phosphate O-acyltransferase, EC 2.3.1.51
   1-isopentadecanoyl-sn-glycerol 3-phosphate (13-methyl-tetradecanoyl, iso-C15) + fa3coa,Iso-C15:0 CoA Isopentadecanoyl-CoA → CoA + H+ + 1,2-diisopentadecanoyl-sn-glycerol 3-phosphate (13-methyl-tetradecanoyl, iso-C15)  (cytosol)
   Genes: WP_000965712.1 or EC75_RS12535

114. isopentadecanoyl-phosphatidate cytidylyltransferase, EC 2.7.7.41
   CTP + H+ + 1,2-diisopentadecanoyl-sn-glycerol 3-phosphate (13-methyl-tetradecanoyl, iso-C15) → CDP-1,2-diisopentadecanoylglycerol (13-methyl-tetradecanoyl, iso-C15) + Diphosphate  (cytosol)
   Genes: WP_000922446.1 or EC75_RS20295 or EC75_RS08190

115. isopentadecanoyl-CDPdiacylglycerolsn-glycerol-3-phosphate 3-phosphatidyltransferase, EC 2.7.8.5
   CDP-1,2-diisopentadecanoylglycerol (13-methyl-tetradecanoyl, iso-C15) + Glycerol 3-phosphate → CMP + H+ + Phosphatidylglycerophosphate (13-methyltetradecanoyl, iso-C15)  (cytosol)
   Genes: EC75_RS00910 or WP_001160187.1 or EC75_RS08185

116. isopentadecanoyl-Phosphatidylglycerophosphate phosphohydrolase, EC 3.1.3.27
   H2O + Phosphatidylglycerophosphate (13-methyltetradecanoyl, iso-C15) → Phosphatidylglycerol (13-methyltetradecanoyl, iso-C15) + phosphate  (cytosol)
   Genes: WP_000154044.1 or EC75_RS03655

117. isopentadecanoyl-CDPdiacylglycerol-serine O-phosphatidyltransferase, EC 2.7.8.8
   CDP-1,2-diisopentadecanoylglycerol (13-methyl-tetradecanoyl, iso-C15) + L-serine → CMP + H+ + Phosphatidylserine (13-methyl-tetradecanoyl, iso-C15)  (cytosol)
   Genes: EC75_RS13805

118. isopentadecanoyl-phosphatidylserine decarboxylase, EC 4.1.1.65
   H+ + Phosphatidylserine (13-methyl-tetradecanoyl, iso-C15) → CO2 + Phosphatidylethanolamine (13-methyl-tetradecanoyl, iso-C15)  (cytosol)
   Genes: EC75_RS17920

119. isohexadecanoyl-glycerol-3-phosphate O-acyltransferase, EC 2.3.1.15
   Glycerol 3-phosphate + H+ + fa6coa,Iso-C16:0 CoA Isohexadecanoyl-CoA → 1-isohexadecanoyl-sn-glycerol 3-phosphate (14-methyl-pentadecanoyl, iso-C16) + CoA  (cytosol)
   Genes: (WP_001272796.1 or EC75_RS18550) or (EC75_RS12735 and EC75_RS06855)

120. isohexadecanoyl-1-acylglycerol-3-phosphate O-acyltransferase, EC 2.3.1.51
   1-isohexadecanoyl-sn-glycerol 3-phosphate (14-methyl-pentadecanoyl, iso-C16) + fa6coa,Iso-C16:0 CoA Isohexadecanoyl-CoA → CoA + H+ + 1,2-diisohexadecanoyl-sn-glycerol 3-phosphate (14-methyl-pentadecanoyl, iso-C16)  (cytosol)
   Genes: EC75_RS12535 or WP_000965712.1

121. isohexadecanoyl-phosphatidate cytidylyltransferase, EC 2.7.7.41
   CTP + H+ + 1,2-diisohexadecanoyl-sn-glycerol 3-phosphate (14-methyl-pentadecanoyl, iso-C16) → CDP-1,2-diisohexadecanoylglycerol (14-methyl-pentadecanoyl, iso-C16) + Diphosphate  (cytosol)
   Genes: EC75_RS08190 or EC75_RS20295 or WP_000922446.1

122. isohexadecanoyl-CDPdiacylglycerolsn-glycerol-3-phosphate 3-phosphatidyltransferase, EC 2.7.8.5
   CDP-1,2-diisohexadecanoylglycerol (14-methyl-pentadecanoyl, iso-C16) + Glycerol 3-phosphate → CMP + H+ + Phosphatidylglycerophosphate (14-methylpentadecanoyl, iso-C16)  (cytosol)
   Genes: WP_001160187.1 or EC75_RS08185 or EC75_RS00910

123. isohexadecanoyl-Phosphatidylglycerophosphate phosphohydrolase, EC 3.1.3.27
   H2O + Phosphatidylglycerophosphate (14-methylpentadecanoyl, iso-C16) → Phosphatidylglycerol (14-methylpentadecanoyl, iso-C16) + phosphate  (cytosol)
   Genes: EC75_RS03655 or WP_000154044.1

124. isohexadecanoyl-CDPdiacylglycerol-serine O-phosphatidyltransferase, EC 2.7.8.8
   CDP-1,2-diisohexadecanoylglycerol (14-methyl-pentadecanoyl, iso-C16) + L-serine → CMP + H+ + Phosphatidylserine (14-methyl-pentadecanoyl, iso-C16)  (cytosol)
   Genes: EC75_RS13805

125. isohexadecanoyl-phosphatidylserine decarboxylase, EC 4.1.1.65
   H+ + Phosphatidylserine (14-methyl-pentadecanoyl, iso-C16) → CO2 + Phosphatidylethanolamine (14-methyl-pentadecanoyl, iso-C16)  (cytosol)
   Genes: EC75_RS17920

126. isoheptadecanoyl-glycerol-3-phosphate O-acyltransferase, EC 2.3.1.15
   Glycerol 3-phosphate + fa11coa, Iso-C17:0 CoA Isoheptadecanoyl-CoA → 1-isoheptadecanoyl-sn-glycerol 3-phosphate (15-methyl-hexadecanoyl, iso-C17) + CoA  (cytosol)
   Genes: (WP_001272796.1 or EC75_RS18550) or (EC75_RS06855 and EC75_RS12735)

127. isoheptadecanoyl-1-acylglycerol-3-phosphate O-acyltransferase, EC 2.3.1.51
   1-isoheptadecanoyl-sn-glycerol 3-phosphate (15-methyl-hexadecanoyl, iso-C17) + fa11coa, Iso-C17:0 CoA Isoheptadecanoyl-CoA → CoA + 1,2-diisoheptadecanoyl-sn-glycerol 3-phosphate (15-methyl-hexadecanoyl, iso-C17)  (cytosol)
   Genes: EC75_RS12535 or WP_000965712.1

128. isoheptadecanoyl-phosphatidate cytidylyltransferase, EC 2.7.7.41
   CTP + H+ + 1,2-diisoheptadecanoyl-sn-glycerol 3-phosphate (15-methyl-hexadecanoyl, iso-C17) → CDP-1,2-diisoheptadecanoylglycerol (15-methyl-hexadecanoyl, iso-C17) + Diphosphate  (cytosol)
   Genes: EC75_RS08190 or WP_000922446.1 or EC75_RS20295

129. isoheptadecanoyl-CDPdiacylglycerolsn-glycerol-3-phosphate 3-phosphatidyltransferase, EC 2.7.8.5
   CDP-1,2-diisoheptadecanoylglycerol (15-methyl-hexadecanoyl, iso-C17) + Glycerol 3-phosphate → CMP + H+ + Phosphatidylglycerophosphate (15-methyl-hexadecanoyl, iso-C17)  (cytosol)
   Genes: EC75_RS08185 or WP_001160187.1 or EC75_RS00910

130. isoheptadecanoyl-Phosphatidylglycerophosphate phosphohydrolase, EC 3.1.3.27
   H2O + Phosphatidylglycerophosphate (15-methyl-hexadecanoyl, iso-C17) → Phosphatidylglycerol (15-methyl-hexadecanoyl, iso-C17) + phosphate  (cytosol)
   Genes: WP_000154044.1 or EC75_RS03655

131. isoheptadecanoyl-CDPdiacylglycerol-serine O-phosphatidyltransferase, EC 2.7.8.8
   CDP-1,2-diisoheptadecanoylglycerol (15-methyl-hexadecanoyl, iso-C17) + L-serine → CMP + H+ + Phosphatidylserine (15-methyl-hexadecanoyl, iso-C17)  (cytosol)
   Genes: EC75_RS13805

132. isoheptadecanoyl-phosphatidylserine decarboxylase, EC 4.1.1.65
   H+ + Phosphatidylserine (15-methyl-hexadecanoyl, iso-C17) → CO2 + Phosphatidylethanolamine (15-methyl-hexadecanoyl, iso-C17)  (cytosol)
   Genes: EC75_RS17920

133. Glycerol-3-Phosphate Dehydrogenase (NAD), EC 1.1.1.94
   Glycerol 3-phosphate + NAD+ ⇌ Dihydroxyacetone phosphate + H+ + NADH  (cytosol)
   Genes: EC75_RS10280 or EC75_RS10280

134. Alkaline Phosphatase, EC 3.1.3.1
   Dihydroxyacetone phosphate + H2O → glycerone + phosphate  (cytosol)
   Genes: EC75_RS03475 or WP_000814403.1

135. Acyl-CoA:glycerone-phosphate O-acyltransferase
   Acyl coenzyme A + Dihydroxyacetone phosphate ⇌ 1-acylglycerone 3-phosphate(2-) + CoA + H+  (cytosol)
   Genes: WP_001122777.1 or EC75_RS18710

136. glycerol-3-phosphate dehydrogenase (NADP), EC 1.1.1.94
   Glycerol 3-phosphate + NADP+ → Dihydroxyacetone phosphate + H+ + NADPH  (cytosol)
   Genes: EC75_RS10280 or EC75_RS10280

137. glycerol-3-phosphate dehydrogenase (ubiquinone-8), EC 1.1.99.5
   Glycerol 3-phosphate + Ubiquinone-8 → Dihydroxyacetone phosphate + Ubiquinol-8  (cytosol)
   Genes: (WP_000448136.1 or EC75_RS08820) or ((WP_001209927.1 or EC75_RS15405) and (EC75_RS15410 or WP_000857251.1))

138. glycerol-3-phosphate dehydrogenase (menaquinone-8), EC 1.1.99.5
   Glycerol 3-phosphate + Menaquinone 8 → Dihydroxyacetone phosphate + Menaquinol 8  (cytosol)
   Genes: (EC75_RS08820 or WP_000448136.1) or ((WP_001209927.1 or EC75_RS15405) and (WP_000857251.1 or EC75_RS15410))

139. glycerol-3-phosphate dehydrogenase (demethylmenaquinone-8), EC 1.1.99.5
   2-Demethylmenaquinone 8 + Glycerol 3-phosphate → 2-Demethylmenaquinol 8 + Dihydroxyacetone phosphate  (cytosol)
   Genes: (WP_000448136.1 or EC75_RS08820) or ((WP_000857251.1 or EC75_RS15410) and (WP_001209927.1 or EC75_RS15405))

140. glycerol 3 phosphate dehydrogenase FAD irreversible
   FAD + Glycerol 3-phosphate → Dihydroxyacetone phosphate + FADH2  (cytosol)
   Genes: (EC75_RS15405 or WP_001209927.1) or (EC75_RS08820 or WP_000448136.1) or (EC75_RS15410 or WP_000857251.1)

141. Phosphatidylserine syntase (n-C14:0), EC 2.7.8.8
   CDP-1,2-ditetradecanoylglycerol + L-serine → CMP + H+ + phosphatidylserine (ditetradecanoyl, n-C14:0)  (cytosol)
   Genes: EC75_RS13805

142. Phosphatidylserine decarboxylase (n-C14:0), EC 4.1.1.65
   H+ + phosphatidylserine (ditetradecanoyl, n-C14:0) → CO2 + phosphatidylethanolamine (ditetradecanoyl, n-C14:0)  (cytosol)
   Genes: EC75_RS17920

143. N-Acyl-L-amino-acid amidohydrolase
   N-Acyl-L-amino acid + H2O ⇌ R total + H+ + L-2-Amino acid  (cytosol)
   Genes: WP_001277801.1

144. 6-carboxyhexanoate-CoA ligase, EC 6.2.1.14
   ATP + CoA + Pimelate → AMP + Pimeloyl-CoA + Diphosphate  (cytosol)

145. diacylglycerol kinase (n-C12:0), EC 2.7.1.107
   1,2-Diacyl-sn-glycerol (didodecanoyl, n-C12:0) + ATP → ADP + H+ + 1,2-didodecanoyl-sn-glycerol 3-phosphate  (cytosol)
   Genes: WP_000002907.1 or EC75_RS18545

146. diacylglycerol kinase (n-C14:0), EC 2.7.1.107
   1,2-Diacyl-sn-glycerol (ditetradecanoyl, n-C14:0) + ATP → ADP + H+ + 1,2-ditetradecanoyl-sn-glycerol 3-phosphate  (cytosol)
   Genes: WP_000002907.1 or EC75_RS18545

147. diacylglycerol kinase (n-C14:1), EC 2.7.1.107
   1,2-Diacyl-sn-glycerol (ditetradec-7-enoyl, n-C14:1) + ATP → ADP + H+ + 1,2-ditetradec-7-enoyl-sn-glycerol 3-phosphate  (cytosol)
   Genes: EC75_RS18545 or WP_000002907.1

148. diacylglycerol kinase (n-C16:0), EC 2.7.1.107
   1,2-Diacyl-sn-glycerol (dihexadecanoyl, n-C16:0) + ATP → ADP + H+ + 1,2-dihexadecanoyl-sn-glycerol 3-phosphate  (cytosol)
   Genes: EC75_RS18545 or WP_000002907.1

149. diacylglycerol kinase (n-C16:1), EC 2.7.1.107
   1,2-Diacyl-sn-glycerol (dihexadec-9-enoyl, n-C16:1) + ATP → ADP + H+ + 1,2-dihexadec-9-enoyl-sn-glycerol 3-phosphate  (cytosol)
   Genes: EC75_RS18545 or WP_000002907.1

150. diacylglycerol kinase (n-C18:0), EC 2.7.1.107
   1,2-Diacyl-sn-glycerol (dioctadecanoyl, n-C18:0) + ATP → ADP + H+ + 1,2-dioctadecanoyl-sn-glycerol 3-phosphate  (cytosol)
   Genes: EC75_RS18545 or WP_000002907.1

151. diacylglycerol kinase (n-C18:1), EC 2.7.1.107
   1,2-Diacyl-sn-glycerol (dioctadec-11-enoyl, n-C18:1) + ATP → ADP + H+ + 1,2-dioctadec-11-enoyl-sn-glycerol 3-phosphate  (cytosol)
   Genes: EC75_RS18545 or WP_000002907.1

152. Ethanolamine-Phosphate Cytidylyltransferase, EC 2.7.7.14
   (2-Aminoethyl)phosphonate + CTP + H+ → CMP-2-aminoethylphosphonate + Diphosphate  (cytosol)
   Genes: EC75_RS04660

153. Glycerophosphodiester Phosphodiesterase (Glycerophosphocholine), EC 3.1.4.2, 3.1.4.46
   sn-Glycero-3-phosphocholine + H2O → Choline + Glycerol 3-phosphate + H+  (cytosol)
   Genes: (WP_000779106.1 or WP_000073613.1 or EC75_RS08725) or EC75_RS15420

154. Choline dehydrogenase (NADP)
   Choline + NADP+ ⇌ betaine aldehyde + H+ + NADPH  (cytosol)
   Genes: WP_000741518.1 or EC75_RS17420 or EC75_RS21460 or EC75_RS07490 or EC75_RS02950 or EC75_RS03230 or WP_001058802.1 or EC75_RS23705

155. Phosphatidylcholine:Sterol O-Acyltransferase, EC 2.3.1.43
   cholesterol + Phosphatidylcholine → lysophosphatidylcholine + cholesterol ester  (cytosol)
   Genes: WP_000524970.1 or EC75_RS05280 or WP_000118826.1

156. Lysolecithin 2,3-acylmutase
   2-Acyl-Sn-Glycero-3-Phosphocholine ⇌ lysophosphatidylcholine  (cytosol)
   Genes: WP_000071134.1 or EC75_RS13310

157. anteisoheptadecanoyl-Diacylglycerol kinase, EC 2.7.1.107
   1,2-Dianteisoheptadecanoyl-sn-glycerol + ATP → ADP + H+ + 1,2-dianteisoheptadecanoyl-sn-glycerol 3-phosphate (14-methyl-hexadecanoyl, anteiso-C17)  (cytosol)
   Genes: WP_000002907.1 or EC75_RS18545

158. anteisopentadecanoyl-Diacylglycerol kinase, EC 2.7.1.107
   1,2-Dianteisopentadecanoyl-sn-glycerol + ATP → ADP + H+ + 1,2-dianteisopentadecanoyl-sn-glycerol 3-phosphate (12-methyl-tetradecanoyl, anteiso-C15)  (cytosol)
   Genes: EC75_RS18545 or WP_000002907.1

159. isoheptadecanoyl-Diacylglycerol kinase, EC 2.7.1.107
   1,2-Diisoheptadecanoyl-sn-glycerol + ATP → ADP + H+ + 1,2-diisoheptadecanoyl-sn-glycerol 3-phosphate (15-methyl-hexadecanoyl, iso-C17)  (cytosol)
   Genes: WP_000002907.1 or EC75_RS18545

160. isohexadecanoyl-Diacylglycerol kinase, EC 2.7.1.107
   1,2-Diisohexadecanoyl-sn-glycerol + ATP → ADP + H+ + 1,2-diisohexadecanoyl-sn-glycerol 3-phosphate (14-methyl-pentadecanoyl, iso-C16)  (cytosol)
   Genes: EC75_RS18545 or WP_000002907.1

161. isopentadecanoyl-Diacylglycerol kinase, EC 2.7.1.107
   1,2-Diisopentadecanoyl-sn-glycerol + ATP → ADP + H+ + 1,2-diisopentadecanoyl-sn-glycerol 3-phosphate (13-methyl-tetradecanoyl, iso-C15)  (cytosol)
   Genes: WP_000002907.1 or EC75_RS18545

162. isotetradecanoyl-Diacylglycerol kinase, EC 2.7.1.107
   1,2-Diisotetradecanoyl-sn-glycerol + ATP → ADP + H+ + 1,2-diisotetradecanoyl-sn-glycerol 3-phosphate (12-methyl-tridecanoyl, iso-C14)  (cytosol)
   Genes: WP_000002907.1 or EC75_RS18545

163. Lysophospholipase L1 (2-acylglycerophosphoethanolamine, n-C12:0), EC 3.1.1.5
   1-Acyl-sn-glycero-3-phosphoethanolamine (n-C12:0) + H2O → laurate + sn-Glycero-3-phosphoethanolamine + H+  (cytosol)
   Genes: WP_000487655.1 or EC75_RS16785

164. Glycerophosphodiester phosphodiesterase (Glycerophosphoethanolamine), EC 3.1.4.46
   sn-Glycero-3-phosphoethanolamine + H2O → Ethanolamine + Glycerol 3-phosphate + H+  (cytosol)
   Genes: (WP_000779106.1 or WP_000073613.1 or EC75_RS08725) or EC75_RS15420

165. Lysophospholipase L1 (2-acylglycerophosphoethanolamine, n-C14:0), EC 3.1.1.5
   1-Acyl-sn-glycero-3-phosphoethanolamine (n-C14:0) + H2O → sn-Glycero-3-phosphoethanolamine + H+ + tetradecanoate (n-C14:0)  (cytosol)
   Genes: EC75_RS16785 or WP_000487655.1

166. Lysophospholipase L1 (2-acylglycerophosphoethanolamine, n-C14:1), EC 3.1.1.5
   1-Acyl-sn-glycero-3-phosphoethanolamine (n-C14:1) + H2O → sn-Glycero-3-phosphoethanolamine + H+ + tetradecenoate (n-C14:1)  (cytosol)
   Genes: WP_000487655.1 or EC75_RS16785

167. Lysophospholipase L1 (2-acylglycerophosphoethanolamine, n-C16:0), EC 3.1.1.5
   1-Acyl-sn-glycero-3-phosphoethanolamine (n-C16:0) + H2O → sn-Glycero-3-phosphoethanolamine + H+ + Hexadecanoate (n-C16:0)  (cytosol)
   Genes: EC75_RS16785 or WP_000487655.1

168. Lysophospholipase L1 (2-acylglycerophosphoethanolamine, n-C16:1), EC 3.1.1.5
   1-Acyl-sn-glycero-3-phosphoethanolamine (n-C16:1) + H2O → sn-Glycero-3-phosphoethanolamine + H+ + Hexadecenoate (n-C16:1)  (cytosol)
   Genes: EC75_RS16785 or WP_000487655.1

169. Lysophospholipase L1 (2-acylglycerophosphoethanolamine, n-C18:0), EC 3.1.1.5
   1-Acyl-sn-glycero-3-phosphoethanolamine (n-C18:0) + H2O → sn-Glycero-3-phosphoethanolamine + H+ + octadecanoate (n-C18:0)  (cytosol)
   Genes: WP_000487655.1 or EC75_RS16785

170. Lysophospholipase L1 (2-acylglycerophosphoethanolamine, n-C18:1), EC 3.1.1.5
   1-Acyl-sn-glycero-3-phosphoethanolamine (n-C18:1) + H2O → sn-Glycero-3-phosphoethanolamine + H+ + octadecenoate (n-C18:1)  (cytosol)
   Genes: EC75_RS16785 or WP_000487655.1

171. Lysophospholipase L1 (2-acylglycerophosphoglycerol, n-C12:0), EC 3.1.1.5
   1-Acyl-sn-glycero-3-phosphoglycerol (n-C12:0) + H2O → laurate + Glycerophosphoglycerol + H+  (cytosol)
   Genes: EC75_RS16785 or WP_000487655.1

172. Glycerophosphodiester phosphodiesterase (Glycerophosphoglycerol), EC 3.1.4.46
   Glycerophosphoglycerol + H2O → Glycerol 3-phosphate + Glycerol + H+  (cytosol)
   Genes: (EC75_RS08725 or WP_000073613.1 or WP_000779106.1) or EC75_RS15420

173. Lysophospholipase L1 (2-acylglycerophosphoglycerol, n-C14:0), EC 3.1.1.5
   1-Acyl-sn-glycero-3-phosphoglycerol (n-C14:0) + H2O → Glycerophosphoglycerol + H+ + tetradecanoate (n-C14:0)  (cytosol)
   Genes: EC75_RS16785 or WP_000487655.1

174. Lysophospholipase L1 (2-acylglycerophosphoglycerol, n-C14:1), EC 3.1.1.5
   1-Acyl-sn-glycero-3-phosphoglycerol (n-C14:1) + H2O → Glycerophosphoglycerol + H+ + tetradecenoate (n-C14:1)  (cytosol)
   Genes: EC75_RS16785 or WP_000487655.1

175. Lysophospholipase L1 (2-acylglycerophosphoglycerol, n-C16:0), EC 3.1.1.5
   1-Acyl-sn-glycero-3-phosphoglycerol (n-C16:0) + H2O → Glycerophosphoglycerol + H+ + Hexadecanoate (n-C16:0)  (cytosol)
   Genes: EC75_RS16785 or WP_000487655.1

176. Lysophospholipase L1 (2-acylglycerophosphoglycerol, n-C16:1), EC 3.1.1.5
   1-Acyl-sn-glycero-3-phosphoglycerol (n-C16:1) + H2O → Glycerophosphoglycerol + H+ + Hexadecenoate (n-C16:1)  (cytosol)
   Genes: WP_000487655.1 or EC75_RS16785

177. Lysophospholipase L1 (2-acylglycerophosphoglycerol, n-C18:0), EC 3.1.1.5
   1-Acyl-sn-glycero-3-phosphoglycerol (n-C18:0) + H2O → Glycerophosphoglycerol + H+ + octadecanoate (n-C18:0)  (cytosol)
   Genes: EC75_RS16785 or WP_000487655.1

178. Lysophospholipase L1 (2-acylglycerophosphoglycerol, n-C18:1), EC 3.1.1.5
   1-Acyl-sn-glycero-3-phosphoglycerol (n-C18:1) + H2O → Glycerophosphoglycerol + H+ + octadecenoate (n-C18:1)  (cytosol)
   Genes: WP_000487655.1 or EC75_RS16785

179. Lysophospholipase L2 (2-acylglycerophosphotidate, n-C12:0), EC 3.1.1.5
   2-dodecanoyl-sn-glycerol 3-phosphate + H2O → laurate + Glycerol 3-phosphate + 2 H+  (cytosol)
   Genes: EC75_RS16785 or WP_000487655.1

180. Lysophospholipase L2 (2-acylglycerophosphotidate, n-C14:0), EC 3.1.1.5
   2-tetradecanoyl-sn-glycerol 3-phosphate + H2O → Glycerol 3-phosphate + 2 H+ + tetradecanoate (n-C14:0)  (cytosol)
   Genes: WP_000487655.1 or EC75_RS16785

181. Lysophospholipase L2 (2-acylglycerophosphotidate, n-C14:1), EC 3.1.1.5
   2-tetradec-7-enoyl-sn-glycerol 3-phosphate + H2O → Glycerol 3-phosphate + 2 H+ + tetradecenoate (n-C14:1)  (cytosol)
   Genes: EC75_RS16785 or WP_000487655.1

182. Lysophospholipase L2 (2-acylglycerophosphotidate, n-C16:0), EC 3.1.1.5
   2-hexadecanoyl-sn-glycerol 3-phosphate + H2O → Glycerol 3-phosphate + 2 H+ + Hexadecanoate (n-C16:0)  (cytosol)
   Genes: WP_000487655.1 or EC75_RS16785

183. Lysophospholipase L2 (2-acylglycerophosphotidate, n-C16:1), EC 3.1.1.5
   2-hexadec-9-enoyl-sn-glycerol 3-phosphate + H2O → Glycerol 3-phosphate + 2 H+ + Hexadecenoate (n-C16:1)  (cytosol)
   Genes: WP_000487655.1 or EC75_RS16785

184. Lysophospholipase L2 (2-acylglycerophosphotidate, n-C18:0), EC 3.1.1.5
   2-octadecanoyl-sn-glycerol 3-phosphate + H2O → Glycerol 3-phosphate + 2 H+ + octadecanoate (n-C18:0)  (cytosol)
   Genes: WP_000487655.1 or EC75_RS16785

185. Lysophospholipase L2 (2-acylglycerophosphotidate, n-C18:1), EC 3.1.1.5
   2-octadec-11-enoyl-sn-glycerol 3-phosphate + H2O → Glycerol 3-phosphate + 2 H+ + octadecenoate (n-C18:1)  (cytosol)
   Genes: WP_000487655.1 or EC75_RS16785

186. Lysophospholipase L2 (2-acylglycerophosphoethanolamine, n-C12:0), EC 3.1.1.5
   2-Acyl-sn-glycero-3-phosphoethanolamine (n-C12:0) + H2O → laurate + sn-Glycero-3-phosphoethanolamine + H+  (cytosol)
   Genes: EC75_RS16785 or WP_000487655.1

187. Lysophospholipase L2 (2-acylglycerophosphoethanolamine, n-C14:0), EC 3.1.1.5
   2-Acyl-sn-glycero-3-phosphoethanolamine (n-C14:0) + H2O → sn-Glycero-3-phosphoethanolamine + H+ + tetradecanoate (n-C14:0)  (cytosol)
   Genes: WP_000487655.1 or EC75_RS16785

188. Lysophospholipase L2 (2-acylglycerophosphoethanolamine, n-C14:1), EC 3.1.1.5
   2-Acyl-sn-glycero-3-phosphoethanolamine (n-C14:1) + H2O → sn-Glycero-3-phosphoethanolamine + H+ + tetradecenoate (n-C14:1)  (cytosol)
   Genes: WP_000487655.1 or EC75_RS16785

189. Lysophospholipase L2 (2-acylglycerophosphoethanolamine, n-C16:0), EC 3.1.1.5
   2-Acyl-sn-glycero-3-phosphoethanolamine (n-C16:0) + H2O → sn-Glycero-3-phosphoethanolamine + H+ + Hexadecanoate (n-C16:0)  (cytosol)
   Genes: WP_000487655.1 or EC75_RS16785

190. Lysophospholipase L2 (2-acylglycerophosphoethanolamine, n-C16:1), EC 3.1.1.5
   2-Acyl-sn-glycero-3-phosphoethanolamine (n-C16:1) + H2O → sn-Glycero-3-phosphoethanolamine + H+ + Hexadecenoate (n-C16:1)  (cytosol)
   Genes: WP_000487655.1 or EC75_RS16785

191. Lysophospholipase L2 (2-acylglycerophosphoethanolamine, n-C18:0), EC 3.1.1.5
   2-Acyl-sn-glycero-3-phosphoethanolamine (n-C18:0) + H2O → sn-Glycero-3-phosphoethanolamine + H+ + octadecanoate (n-C18:0)  (cytosol)
   Genes: EC75_RS16785 or WP_000487655.1

192. Lysophospholipase L2 (2-acylglycerophosphoethanolamine, n-C18:1), EC 3.1.1.5
   2-Acyl-sn-glycero-3-phosphoethanolamine (n-C18:1) + H2O → sn-Glycero-3-phosphoethanolamine + H+ + octadecenoate (n-C18:1)  (cytosol)
   Genes: WP_000487655.1 or EC75_RS16785

193. Lysophospholipase L2 (2-acylglycerophosphoglycerol, n-C12:0), EC 3.1.1.5
   2-Acyl-sn-glycero-3-phosphoglycerol (n-C12:0) + H2O → laurate + Glycerophosphoglycerol + H+  (cytosol)
   Genes: EC75_RS16785 or WP_000487655.1

194. Lysophospholipase L2 (2-acylglycerophosphoglycerol, n-C14:0), EC 3.1.1.5
   2-Acyl-sn-glycero-3-phosphoglycerol (n-C14:0) + H2O → Glycerophosphoglycerol + H+ + tetradecanoate (n-C14:0)  (cytosol)
   Genes: WP_000487655.1 or EC75_RS16785

195. Lysophospholipase L2 (2-acylglycerophosphoglycerol, n-C14:1), EC 3.1.1.5
   2-Acyl-sn-glycero-3-phosphoglycerol (n-C14:1) + H2O → Glycerophosphoglycerol + H+ + tetradecenoate (n-C14:1)  (cytosol)
   Genes: EC75_RS16785 or WP_000487655.1

196. Lysophospholipase L2 (2-acylglycerophosphoglycerol, n-C16:0), EC 3.1.1.5
   2-Acyl-sn-glycero-3-phosphoglycerol (n-C16:0) + H2O → Glycerophosphoglycerol + H+ + Hexadecanoate (n-C16:0)  (cytosol)
   Genes: EC75_RS16785 or WP_000487655.1

197. Lysophospholipase L2 (2-acylglycerophosphoglycerol, n-C16:1), EC 3.1.1.5
   2-Acyl-sn-glycero-3-phosphoglycerol (n-C16:1) + H2O → Glycerophosphoglycerol + H+ + Hexadecenoate (n-C16:1)  (cytosol)
   Genes: WP_000487655.1 or EC75_RS16785

198. Lysophospholipase L2 (2-acylglycerophosphoglycerol, n-C18:0), EC 3.1.1.5
   2-Acyl-sn-glycero-3-phosphoglycerol (n-C18:0) + H2O → Glycerophosphoglycerol + H+ + octadecanoate (n-C18:0)  (cytosol)
   Genes: WP_000487655.1 or EC75_RS16785

199. Lysophospholipase L2 (2-acylglycerophosphoglycerol, n-C18:1), EC 3.1.1.5
   2-Acyl-sn-glycero-3-phosphoglycerol (n-C18:1) + H2O → Glycerophosphoglycerol + H+ + octadecenoate (n-C18:1)  (cytosol)
   Genes: EC75_RS16785 or WP_000487655.1

200. Serine-phosphoethanolamine ethanolaminephosphohydrolase
   H2O + Serine phosphoethanolamine ⇌ O-phosphonatoethanaminium(1-) + H+ + L-serine  (cytosol)
   Genes: EC75_RS12615

201. Phosphoethanolamine Cytidyltransferase, EC 2.7.7.14
   CTP + O-phosphonatoethanaminium(1-) + H+ → CDP-ethanolamine(1-) + Diphosphate  (cytosol)
   Genes: EC75_RS04660

202. Alkyl Acylglycerol Phosphoethanolamine Transferase
   1-alkyl 2-acylglycerol + CDP-ethanolamine(1-) + H+ → 1-alkyl 2-acylglycerol 3-phosphoethanolamine + CMP + H2O  (cytosol)
   Genes: WP_000964131.1 or EC75_RS19870

203. S-Adenosyl-L-Methionine:Ethanolamine-Phosphate N-Methyltransferase, EC 2.1.1.103
   S-Adenosyl-L-methionine + O-phosphonatoethanaminium(1-) ⇌ N-methylethanolaminium phosphate(1-) + S-Adenosyl-L-homocysteine + H+  (cytosol)
   Genes: WP_000138997.1

204. CTP:N-methylethanolamine-phosphate cytidylyltransferase
   N-methylethanolaminium phosphate(1-) + CTP + H+ ⇌ CDP-N-methylethanolamine + Diphosphate  (cytosol)
   Genes: EC75_RS11165 or WP_000246138.1

Subsystem: Glycerophospholipid metabolism